bin53.fa_assembly.RAST.mdl (vicru93/Community-scale-metabolic-modelling-in-AD): Phenylalanine, tyrosine and tryptophan biosynthesis
Organism: an organism or community that the file does not name
8 reactions and 13 genes.
The model file names no subsystems; reactions are grouped by the subsystem or pathway that their identifiers have in BiGG, VMH, KEGG or MetaCyc, so a group may be only a fragment of its pathway.

1. Shikimate:NADP+ 3-oxidoreductase, EC 1.1.1.25, 1.1.1.282
   NADP + Shikimate ⇌ NADPH + H+ + 3-Dehydroshikimate  (cytosol)
   Genes: bin53.fa_assembly.RAST.CDS.1429_mRNA and bin53.fa_assembly.RAST.CDS.1163 and bin53.fa_assembly.RAST.CDS.1163_mRNA and bin53.fa_assembly.RAST.CDS.1429

2. 5-O-(1-Carboxyvinyl)-3-phosphoshikimate phosphate-lyase (chorismate-forming), EC 4.2.3.5
   5-O--1-Carboxyvinyl-3-phosphoshikimate → Phosphate + Chorismate  (cytosol)
   Genes: bin53.fa_assembly.RAST.CDS.1430_mRNA and bin53.fa_assembly.RAST.CDS.1430

3. Chorismate pyruvatemutase, EC 5.4.99.5
   Chorismate → Prephenate  (cytosol)
   Genes: bin53.fa_assembly.RAST.CDS.2350_mRNA and bin53.fa_assembly.RAST.CDS.2350

4. Prephenate:NAD+ oxidoreductase(decarboxylating), EC 1.3.1.12
   NAD + Prephenate → NADH + CO2 + p-hydroxyphenylpyruvate  (cytosol)
   Genes: bin53.fa_assembly.RAST.CDS.633_mRNA and bin53.fa_assembly.RAST.CDS.633

5. Prephenate:NADP+ oxidoreductase(decarboxylating), EC 1.3.1.13
   NADP + Prephenate → NADPH + CO2 + p-hydroxyphenylpyruvate  (cytosol)
   Genes: bin53.fa_assembly.RAST.CDS.633_mRNA and bin53.fa_assembly.RAST.CDS.633

6. prephenate hydro-lyase (decarboxylating; phenylpyruvate-forming), EC 4.2.1.51, 4.2.1.91
   H+ + Prephenate → H2O + CO2 + Phenylpyruvate  (cytosol)
   Genes: bin53.fa_assembly.RAST.CDS.2350_mRNA and bin53.fa_assembly.RAST.CDS.2350

7. L-arogenate:2-oxoglutarate aminotransferase, EC 2.6.1.78, 2.6.1.57
   Oxaloacetate + Pretyrosine ⇌ L-Aspartate + Prephenate  (cytosol)
   Genes: bin53.fa_assembly.RAST.CDS.3243

8. Phosphoenolpyruvate:D-erythrose-4-phosphate C-(1-carboxyvinyl)transferase (phosphate hydrolysing, 2-carboxy-2-oxoethyl-forming), EC 2.5.1.54, 4.1.2.15
   H2O + Phosphoenolpyruvate + D-Erythrose4-phosphate → Phosphate + DAHP  (cytosol)
   Genes: bin53.fa_assembly.RAST.CDS.2490 and bin53.fa_assembly.RAST.CDS.2490_mRNA

Genes: bin53.fa_assembly.RAST.CDS.633_mRNA, bin53.fa_assembly.RAST.CDS.633, bin53.fa_assembly.RAST.CDS.2350_mRNA, bin53.fa_assembly.RAST.CDS.2350, bin53.fa_assembly.RAST.CDS.1429_mRNA, bin53.fa_assembly.RAST.CDS.1163, bin53.fa_assembly.RAST.CDS.1163_mRNA, bin53.fa_assembly.RAST.CDS.1429, bin53.fa_assembly.RAST.CDS.1430_mRNA, bin53.fa_assembly.RAST.CDS.1430, bin53.fa_assembly.RAST.CDS.3243, bin53.fa_assembly.RAST.CDS.2490, bin53.fa_assembly.RAST.CDS.2490_mRNA